A KEGG organism pathway
Organism: Thermosipho sp. 1063 (Prokaryotes > Bacteria > Thermotogota > Thermosipho)
The steps and any description are KEGG's general ones. This genome's genes are matched to them by orthology.

Reactions:
  Shikimate => Shikimate 3-phosphate. ATP + Shikimate <=> ADP + Shikimate 3-phosphate (R02412, EC 2.7.1.71). Catalysed by shikimate kinase: BG95_02925.
  Indoleglycerol phosphate <=> L-Tryptophan. L-Serine + Indoleglycerol phosphate <=> L-Tryptophan + D-Glyceraldehyde 3-phosphate + H2O (R02722, EC 4.2.1.20). Catalysed by tryptophan synthase beta chain: BG95_04605.
  Phenylpyruvate <=> L-Phenylalanine. L-Phenylalanine + 2-Oxoglutarate <=> Phenylpyruvate + L-Glutamate (R00694, EC 2.6.1.1, 2.6.1.9). Catalysed by aspartate aminotransferase: BG95_03280, BG95_07035; histidinol-phosphate aminotransferase: BG95_05075.
  3-(4-Hydroxyphenyl)pyruvate <=> L-Tyrosine. L-Tyrosine + 2-Oxoglutarate <=> 3-(4-Hydroxyphenyl)pyruvate + L-Glutamate (R00734, EC 2.6.1.1, 2.6.1.9). Catalysed by aspartate aminotransferase: BG95_03280, BG95_07035; histidinol-phosphate aminotransferase: BG95_05075.
  Indoleglycerol phosphate <=> Indole. Indoleglycerol phosphate <=> Indole + D-Glyceraldehyde 3-phosphate (R02340, EC 4.2.1.20). Catalysed by tryptophan synthase beta chain: BG95_04605.
  Indole => L-Tryptophan. L-Serine + Indole <=> L-Tryptophan + H2O (R00674, EC 4.2.1.20). Catalysed by tryptophan synthase beta chain: BG95_04605.

This pathway is Phenylalanine, tyrosine and tryptophan biosynthesis - Thermosipho sp. 1063.
KEGG pathway thp00400
Class: Metabolism > Amino acid metabolism
